# Metabolic pathways - Psychroflexus torquis (part 4 of 6)
KEGG pathway ptq01100
Organism: Psychroflexus torquis (Prokaryotes > Bacteria > Bacteroidota > Psychroflexus)
Derived from the reference map by orthology, which does not show that the pathway is active here.

## Pyrimidine deoxyribonucleotide biosynthesis, UDP => dTTP (module M00938, partly present)
Step 6: dTDP <=> dTTP. ATP + dTDP <=> ADP + dTTP (R02093, EC 2.7.4.6). Catalysed by nucleoside-diphosphate kinase: P700755_000536.

## Thiamine biosynthesis, prokaryotes, AIR (+ DXP/glycine) => TMP/TPP (module M00895, partly present)
Step 1: Sulfur-carrier protein <=> Adenylyl-[sulfur-carrier protein]. Reaction R07459. No gene is listed for this step.
Step 2: Adenylyl-[sulfur-carrier protein] <=> Thiocarboxy-[sulfur-carrier protein]. Reaction R07461. No gene is listed for this step.
Step 3: New starting compound: Glycine <=> Iminoglycine. Glycine + Oxygen <=> Iminoglycine + Hydrogen peroxide (R07463, EC 1.4.3.19). Catalysed by glycine oxidase: P700755_000969.
Step 4: 1-Deoxy-D-xylulose 5-phosphate + Iminoglycine + Thiocarboxy-[sulfur-carrier protein] <=> 2-[(2R,5Z)-2-Carboxy-4-methylthiazol-5(2H)-ylidene]ethyl phosphate. Reaction R10247. No gene is listed for this step.
Step 5: 2-[(2R,5Z)-2-Carboxy-4-methylthiazol-5(2H)-ylidene]ethyl phosphate <=> 2-(2-Carboxy-4-methylthiazol-5-yl)ethyl phosphate. Reaction R09977. No gene is listed for this step.
Step 6: New starting compound: Aminoimidazole ribotide <=> 4-Amino-2-methyl-5-(phosphooxymethyl)pyrimidine. Aminoimidazole ribotide + S-Adenosyl-L-methionine <=> 4-Amino-2-methyl-5-(phosphooxymethyl)pyrimidine + 5'-Deoxyadenosine + L-Methionine + Formate + CO (R03472, EC 4.1.99.17). Catalysed by phosphomethylpyrimidine synthase: P700755_004003.
Step 7: 4-Amino-2-methyl-5-(phosphooxymethyl)pyrimidine <=> 4-Amino-5-hydroxymethyl-2-methylpyrimidine diphosphate. Reaction R04509 (P700755_003171), as in step 3 of module M00899.
Step 8: 4-Amino-5-hydroxymethyl-2-methylpyrimidine diphosphate + 2-(2-Carboxy-4-methylthiazol-5-yl)ethyl phosphate <=> Thiamin monophosphate. 4-Amino-5-hydroxymethyl-2-methylpyrimidine diphosphate + 2-(2-Carboxy-4-methylthiazol-5-yl)ethyl phosphate <=> Thiamin monophosphate + Diphosphate + CO2 (R10712, EC 2.5.1.3). Catalysed by thiamine-phosphate pyrophosphorylase: P700755_003167, P700755_003773.
Step 9: Thiamin monophosphate <=> Thiamin diphosphate. ATP + Thiamin monophosphate <=> ADP + Thiamin diphosphate (R00617, EC 2.7.4.16). Catalysed by thiamine-monophosphate kinase: P700755_001098.

## Methylcitrate cycle (module M00982, partly present)
Step 1: Oxaloacetate + Propanoyl-CoA <=> 2-Methylcitrate. Reaction R00931. No gene is listed for this step.
Step 2: 2-Methylcitrate <=> 2-Methyl-trans-aconitate. Reaction R11263. No gene is listed for this step.
Step 3: 2-Methyl-trans-aconitate <=> (Z)-But-2-ene-1,2,3-tricarboxylate. Reaction R11264. No gene is listed for this step.
Step 4: (Z)-But-2-ene-1,2,3-tricarboxylate <=> (2S,3R)-3-Hydroxybutane-1,2,3-tricarboxylate. (2S,3R)-3-Hydroxybutane-1,2,3-tricarboxylate <=> (Z)-But-2-ene-1,2,3-tricarboxylate + H2O (R04425, EC 4.2.1.99). Catalysed by aconitate hydratase A / 2-methylisocitrate dehydratase: P700755_003054.
Step 5: (2S,3R)-3-Hydroxybutane-1,2,3-tricarboxylate <=> Succinate. (2S,3R)-3-Hydroxybutane-1,2,3-tricarboxylate <=> Pyruvate + Succinate (R00409, EC 4.1.3.30). Catalysed by isocitrate/methylisocitrate lyase: P700755_000203.
Step 6: Succinate <=> Fumarate. Reaction R02164 (P700755_002052, P700755_002053, P700755_002051), as in step 8 of module M00009.
Step 7: Fumarate <=> (S)-Malate. Reaction R01082 (P700755_000508), as in step 9 of module M00009.
Step 8: (S)-Malate <=> Oxaloacetate. Reaction R00342 (P700755_002629), as in step 10 of module M00009.

## Tyrosine degradation, tyrosine => homogentisate (module M00044, partly present)
Step 1: L-Tyrosine <=> 3-(4-Hydroxyphenyl)pyruvate. L-Tyrosine + 2-Oxoglutarate <=> 3-(4-Hydroxyphenyl)pyruvate + L-Glutamate (R00734, EC 2.6.1.1, 2.6.1.9). Catalysed by aspartate aminotransferase: P700755_000395, P700755_002698; histidinol-phosphate aminotransferase: P700755_003864.
Step 2: 3-(4-Hydroxyphenyl)pyruvate <=> Homogentisate. 3-(4-Hydroxyphenyl)pyruvate + Oxygen <=> Homogentisate + CO2 (R02521, EC 1.13.11.27). Catalysed by 4-hydroxyphenylpyruvate dioxygenase: P700755_002063.
Step 3: Homogentisate <=> 4-Maleylacetoacetate. Homogentisate + Oxygen <=> 4-Maleylacetoacetate (R02519, EC 1.13.11.5). Catalysed by homogentisate 1,2-dioxygenase: P700755_002064.
Step 4: 4-Maleylacetoacetate <=> 4-Fumarylacetoacetate. Reaction R03181. No gene is listed for this step.
Step 5: 4-Fumarylacetoacetate <=> Acetoacetate + Fumarate. Acetoacetate + Fumarate <=> 4-Fumarylacetoacetate + H2O (R01364, EC 3.7.1.2). Catalysed by fumarylacetoacetase: P700755_000498.

## Pantothenate biosynthesis, valine/L-aspartate => pantothenate (module M00119, partly present)
Step 1: L-Valine <=> 3-Methyl-2-oxobutanoic acid. Reaction R01214 (P700755_002557, P700755_003701), as in step 5 of module M00019.
Step 2: 3-Methyl-2-oxobutanoic acid <=> 2-Dehydropantoate. 5,10-Methylenetetrahydrofolate + 3-Methyl-2-oxobutanoic acid + H2O <=> Tetrahydrofolate + 2-Dehydropantoate (R01226, EC 2.1.2.11). Catalysed by 3-methyl-2-oxobutanoate hydroxymethyltransferase: P700755_003333.
Step 3: 2-Dehydropantoate <=> (R)-Pantoate. Reaction R02472. No gene is listed for this step.
Step 4: New starting compound: L-Aspartate <=> beta-Alanine. L-Aspartate <=> beta-Alanine + CO2 (R00489, EC 4.1.1.11). Catalysed by aspartate 1-decarboxylase: P700755_001545.
Step 5: (R)-Pantoate + beta-Alanine <=> Pantothenate. ATP + (R)-Pantoate + beta-Alanine <=> AMP + Diphosphate + Pantothenate (R02473, EC 6.3.2.1). Catalysed by pantoate--beta-alanine ligase: P700755_001544.

## C5 isoprenoid biosynthesis, mevalonate pathway (module M00095, partly present)
Step 1: Acetyl-CoA <=> Acetoacetyl-CoA. Reaction R00238 (P700755_000110, P700755_003620), as in step 28 of module M00087.
Step 2: Acetoacetyl-CoA + Acetyl-CoA <=> (S)-3-Hydroxy-3-methylglutaryl-CoA. Reaction R01978. No gene is listed for this step.
Step 3: (S)-3-Hydroxy-3-methylglutaryl-CoA <=> (R)-Mevalonate. Reaction R02082. No gene is listed for this step.
Step 4: (R)-Mevalonate <=> (R)-5-Phosphomevalonate. ATP + (R)-Mevalonate <=> ADP + (R)-5-Phosphomevalonate (R02245, EC 2.7.1.36). Catalysed by mevalonate kinase: P700755_002480.
Step 5: (R)-5-Phosphomevalonate <=> (R)-5-Diphosphomevalonate. Reaction R03245. No gene is listed for this step.
Step 6: (R)-5-Diphosphomevalonate <=> Isopentenyl diphosphate. ATP + (R)-5-Diphosphomevalonate <=> ADP + Orthophosphate + Isopentenyl diphosphate + CO2 (R01121, EC 4.1.1.33). Catalysed by diphosphomevalonate decarboxylase: P700755_002479.
Step 7: Isopentenyl diphosphate <=> Dimethylallyl diphosphate (R01123, EC 5.3.3.2). Catalysed by isopentenyl-diphosphate Delta-isomerase: P700755_000660.

## Assimilatory sulfate reduction, sulfate => H2S (module M00176, partly present)
Step 1: Sulfate <=> Adenylyl sulfate. ATP + Sulfate <=> Diphosphate + Adenylyl sulfate (R00529, EC 2.7.7.4). Catalysed by sulfate adenylyltransferase subunit 1: P700755_002294; sulfate adenylyltransferase subunit 2: P700755_002295.
Step 2: Adenylyl sulfate <=> 3'-Phosphoadenylyl sulfate. ATP + Adenylyl sulfate <=> ADP + 3'-Phosphoadenylyl sulfate (R00509, EC 2.7.1.25). Catalysed by adenylylsulfate kinase: P700755_002296.
Step 3: 3'-Phosphoadenylyl sulfate <=> Sulfite. Thioredoxin + 3'-Phosphoadenylyl sulfate <=> Thioredoxin disulfide + Sulfite + Adenosine 3',5'-bisphosphate (R02021, EC 1.8.4.8). Catalysed by phosphoadenosine phosphosulfate reductase: P700755_000170.
Step 4: Sulfite <=> Hydrogen sulfide. Hydrogen sulfide + 3 NADP+ + 3 H2O <=> Sulfite + 3 NADPH + 3 H+ (R00858, EC 1.8.1.2). Catalysed by sulfite reductase (NADPH) flavoprotein alpha-component: P700755_001856.

## UDP-MurNAc biosynthesis, Fru-6P => UDP-MurNAc (module M00995, partly present)
Step 1: D-Fructose 6-phosphate <=> D-Glucosamine 6-phosphate. L-Glutamine + D-Fructose 6-phosphate <=> L-Glutamate + D-Glucosamine 6-phosphate (R00768, EC 2.6.1.16). Catalysed by glutamine---fructose-6-phosphate transaminase (isomerizing): P700755_001541.
Step 2: D-Glucosamine 6-phosphate <=> alpha-D-Glucosamine 1-phosphate. Reaction R02060. No gene is listed for this step.
Step 3: alpha-D-Glucosamine 1-phosphate <=> N-Acetyl-alpha-D-glucosamine 1-phosphate. Reaction R05332. No gene is listed for this step.
Step 4: N-Acetyl-alpha-D-glucosamine 1-phosphate <=> UDP-N-acetyl-alpha-D-glucosamine. Reaction R00416. No gene is listed for this step.
Step 5: UDP-N-acetyl-alpha-D-glucosamine <=> UDP-N-acetyl-3-(1-carboxyvinyl)-D-glucosamine. Phosphoenolpyruvate + UDP-N-acetyl-alpha-D-glucosamine <=> UDP-N-acetyl-3-(1-carboxyvinyl)-D-glucosamine + Orthophosphate (R00660, EC 2.5.1.7). Catalysed by UDP-N-acetylglucosamine 1-carboxyvinyltransferase: P700755_003709.
Step 6: UDP-N-acetyl-3-(1-carboxyvinyl)-D-glucosamine <=> UDP-N-acetylmuramate. UDP-N-acetylmuramate + NAD+ <=> UDP-N-acetyl-3-(1-carboxyvinyl)-D-glucosamine + NADH + H+ (R03191, EC 1.3.1.98). Catalysed by UDP-N-acetylmuramate dehydrogenase: P700755_000396. Alternatively: UDP-N-acetylmuramate + NADP+ <=> UDP-N-acetyl-3-(1-carboxyvinyl)-D-glucosamine + NADPH + H+ (R03192, EC 1.3.1.98). Catalysed by UDP-N-acetylmuramate dehydrogenase: P700755_000396.

## Phenylalanine biosynthesis, chorismate => phenylpyruvate => phenylalanine (module M00024, partly present)
Step 1: Chorismate <=> Prephenate (R01715, EC 5.4.99.5). Catalysed by chorismate mutase: P700755_000431, P700755_001670.
Step 2: Prephenate <=> Phenylpyruvate. Prephenate <=> Phenylpyruvate + H2O + CO2 (R01373, EC 4.2.1.51). Catalysed by prephenate dehydratase: P700755_001673.
Step 3: Phenylpyruvate <=> L-Phenylalanine. L-Phenylalanine + 2-Oxoglutarate <=> Phenylpyruvate + L-Glutamate (R00694, EC 2.6.1.1, 2.6.1.9). Catalysed by aspartate aminotransferase: P700755_000395, P700755_002698; histidinol-phosphate aminotransferase: P700755_003864.

## Polyamine biosynthesis, arginine => agmatine => putrescine => spermidine (module M00133, partly present)
Step 1: L-Arginine <=> Agmatine. L-Arginine <=> Agmatine + CO2 (R00566, EC 4.1.1.19). Catalysed by arginine decarboxylase: P700755_002303.
Step 2: Agmatine <=> Putrescine. Reaction R01157. No gene is listed for this step.
Step 3: New starting compound: S-Adenosyl-L-methionine <=> S-Adenosylmethioninamine. S-Adenosyl-L-methionine + H+ <=> S-Adenosylmethioninamine + CO2 (R00178, EC 4.1.1.50). Catalysed by S-adenosylmethionine decarboxylase: P700755_000225.
Step 4: S-Adenosylmethioninamine + Putrescine <=> Spermidine. S-Adenosylmethioninamine + Putrescine <=> 5'-Methylthioadenosine + Spermidine (R01920, EC 2.5.1.16). Catalysed by spermidine synthase: P700755_000224.

## Propanoyl-CoA metabolism, propanoyl-CoA => succinyl-CoA (module M00741, partly present)
Step 1: Propanoyl-CoA <=> (S)-Methylmalonyl-CoA. ATP + Propanoyl-CoA + HCO3- <=> ADP + Orthophosphate + (S)-Methylmalonyl-CoA (R01859, EC 6.4.1.3). Catalysed by propionyl-CoA carboxylase beta subunit: P700755_003251.
Step 2: (S)-Methylmalonyl-CoA <=> (R)-Methylmalonyl-CoA. (R)-Methylmalonyl-CoA <=> (S)-Methylmalonyl-CoA (R02765, EC 5.1.99.1). Catalysed by methylmalonyl-CoA/ethylmalonyl-CoA epimerase: P700755_001126.
Step 3: (R)-Methylmalonyl-CoA <=> Succinyl-CoA (R00833, EC 5.4.99.2). Catalysed by methylmalonyl-CoA mutase: P700755_003915, P700755_003916.

## Isoleucine biosynthesis, pyruvate => 2-oxobutanoate (module M00535, partly present)
Step 1: Pyruvate <=> (R)-2-Methylmalate. Reaction R07399. No gene is listed for this step.
Step 2: (R)-2-Methylmalate <=> 2-Methylmaleate. (R)-2-Methylmalate <=> 2-Methylmaleate + H2O (R03896, EC 4.2.1.35). Catalysed by 3-isopropylmalate/(R)-2-methylmalate dehydratase large subunit: P700755_000051; 3-isopropylmalate/(R)-2-methylmalate dehydratase small subunit: P700755_000052.
Step 3: 2-Methylmaleate <=> D-erythro-3-Methylmalate. 2-Methylmaleate + H2O <=> D-erythro-3-Methylmalate (R03898, EC 4.2.1.35). Catalysed by 3-isopropylmalate/(R)-2-methylmalate dehydratase large subunit: P700755_000051; 3-isopropylmalate/(R)-2-methylmalate dehydratase small subunit: P700755_000052.
Step 4: D-erythro-3-Methylmalate <=> 2-Oxobutanoate. 2-Oxobutanoate + CO2 + NADH + H+ <=> D-erythro-3-Methylmalate + NAD+ (R00994, EC 1.1.1.85). Catalysed by 3-isopropylmalate dehydrogenase: P700755_000053.

## Hydroxyproline degradation, trans-4-hydroxy-L-proline => 2-oxoglutarate (module M00948, partly present)
Step 1: Hydroxyproline <=> cis-4-Hydroxy-D-proline (R03296, EC 5.1.1.8). Catalysed by 4-hydroxyproline epimerase: P700755_002875.
Step 2: cis-4-Hydroxy-D-proline <=> 1-Pyrroline-4-hydroxy-2-carboxylate. Reaction R11428. No gene is listed for this step.
Step 3: 1-Pyrroline-4-hydroxy-2-carboxylate <=> 2,5-Dioxopentanoate. 1-Pyrroline-4-hydroxy-2-carboxylate + H2O <=> 2,5-Dioxopentanoate + Ammonia (R02280, EC 3.5.4.22). Catalysed by 1-pyrroline-4-hydroxy-2-carboxylate deaminase: P700755_002877.
Step 4: 2,5-Dioxopentanoate <=> 2-Oxoglutarate. 2,5-Dioxopentanoate + NADP+ + H2O <=> 2-Oxoglutarate + NADPH + H+ (R00264, EC 1.2.1.26, 1.2.1.3). Catalysed by aldehyde dehydrogenase (NAD+): P700755_003575; 2,5-dioxopentanoate dehydrogenase: P700755_002876.

## Guanine ribonucleotide degradation, GMP => Urate (module M00959, partly present)
Step 1: GMP <=> Guanosine. GMP + H2O <=> Guanosine + Orthophosphate (R01227, EC 3.1.3.5). Catalysed by 5'-nucleotidase: P700755_000575, P700755_000943; 5'/3'-nucleotidase: P700755_001286.
Step 2: Guanosine <=> Guanine. Guanosine + Orthophosphate <=> Guanine + alpha-D-Ribose 1-phosphate (R02147, EC 2.4.2.1). Catalysed by purine-nucleoside phosphorylase: P700755_002149; purine-nucleoside phosphorylase: P700755_003690.
Step 3: Guanine <=> Xanthine. Guanine + H2O <=> Xanthine + Ammonia (R01676, EC 3.5.4.3). Catalysed by guanine deaminase: P700755_002671.
Step 4: Xanthine <=> Urate. Reaction R02103 or R02107. No gene is listed for this step.

## Serine biosynthesis, glycerate-3P => serine (module M00020, partly present)
Step 1: 3-Phospho-D-glycerate <=> 3-Phosphonooxypyruvate. 3-Phospho-D-glycerate + NAD+ <=> 3-Phosphonooxypyruvate + NADH + H+ (R01513, EC 1.1.1.95). Catalysed by D-3-phosphoglycerate dehydrogenase / 2-oxoglutarate reductase: P700755_001066, P700755_001319, P700755_003849.
Step 2: 3-Phosphonooxypyruvate <=> O-Phospho-L-serine. O-Phospho-L-serine + 2-Oxoglutarate <=> 3-Phosphonooxypyruvate + L-Glutamate (R04173, EC 2.6.1.52). Catalysed by phosphoserine aminotransferase: P700755_003848.
Step 3: O-Phospho-L-serine <=> L-Serine. Reaction R00582. No gene is listed for this step.

## Lutein biosynthesis, plants, lycopene => lutein (module M01040, partly present)
Step 1: Lycopene <=> delta-Carotene. Reaction R06963. No gene is listed for this step.
Step 2: delta-Carotene <=> alpha-Carotene (R06962, EC 5.5.1.19). Catalysed by lycopene beta-cyclase: P700755_000617, P700755_001416.
Step 3: alpha-Carotene <=> Zeinoxanthin. alpha-Carotene + 2 Reduced ferredoxin + H+ + Oxygen <=> Zeinoxanthin + 2 Oxidized ferredoxin + H2O (R07530, EC 1.14.15.24). Catalysed by beta-carotene 3-hydroxylase: P700755_000614.
Step 4: Zeinoxanthin <=> Lutein. Reaction R07531. No gene is listed for this step.

## Further reactions
* 3-Oxopropanoate <=> 3-Hydroxypropanoate. 3-Hydroxypropanoate + NADP+ <=> 3-Oxopropanoate + NADPH + H+ (R09289, EC 1.1.1.-). Catalysed by 3-hydroxy acid dehydrogenase / malonic semialdehyde reductase: P700755_000248.
* 4-Hydroxy-2-oxopentanoate <=> Pyruvate + Acetaldehyde. Acetaldehyde + Pyruvate <=> 4-Hydroxy-2-oxopentanoate (R00750, EC 4.1.3.39). Catalysed by 4-hydroxy 2-oxovalerate aldolase: P700755_001636.
* 3-Oxo-OPC8-CoA <=> OPC6-CoA. OPC6-CoA + Acetyl-CoA <=> CoA + 3-Oxo-OPC8-CoA (R07891, EC 2.3.1.16). Catalysed by acetyl-CoA acyltransferase: P700755_003620.
* 3-Oxo-OPC6-CoA <=> OPC4-CoA. OPC4-CoA + Acetyl-CoA <=> CoA + 3-Oxo-OPC6-CoA (R07895, EC 2.3.1.16). Catalysed by acetyl-CoA acyltransferase: P700755_003620.
* 3-Oxo-OPC4-CoA <=> (+)-7-Isojasmonic acid CoA. (+)-7-Isojasmonic acid CoA + Acetyl-CoA <=> CoA + 3-Oxo-OPC4-CoA (R07899, EC 2.3.1.16). Catalysed by acetyl-CoA acyltransferase: P700755_003620.
* Pyruvate <=> Oxaloacetate. ATP + Pyruvate + HCO3- <=> ADP + Orthophosphate + Oxaloacetate (R00344, EC 6.4.1.1). Catalysed by pyruvate carboxylase: P700755_001824.
* (2S)-Ethylmalonyl-CoA <=> (2R)-Ethylmalonyl-CoA (R09979, EC 5.1.99.1). Catalysed by methylmalonyl-CoA/ethylmalonyl-CoA epimerase: P700755_001126.
* 2-Oxoglutarate <=> L-Glutamate. L-Glutamate + NADP+ + H2O <=> 2-Oxoglutarate + Ammonia + NADPH + H+ (R00248, EC 1.4.1.13, 1.4.1.4). Catalysed by glutamate dehydrogenase (NADP+): P700755_001981; glutamate synthase (NADPH) large chain: P700755_002921; glutamate synthase (NADPH) small chain: P700755_002922.
* D-Erythrose 4-phosphate + Glycerone phosphate <=> Sedoheptulose 1,7-bisphosphate. Sedoheptulose 1,7-bisphosphate <=> Glycerone phosphate + D-Erythrose 4-phosphate (R01829, EC 4.1.2.13). Catalysed by fructose-bisphosphate aldolase, class II: P700755_000084.
* 5-Methylthio-D-ribose <=> S-Methyl-5-thio-D-ribose 1-phosphate. ATP + 5-Methylthio-D-ribose <=> ADP + S-Methyl-5-thio-D-ribose 1-phosphate (R04143, EC 2.7.1.100). Catalysed by 5-methylthioribose kinase: P700755_002152.
* 5-Oxopentanoate <=> Glutarate. 5-Oxopentanoate + NAD+ + H2O <=> Glutarate + NADH + H+ (R02401, EC 1.2.1.20). Catalysed by succinate-semialdehyde dehydrogenase / glutarate-semialdehyde dehydrogenase: P700755_003411, P700755_003475.
* Glutaryl-CoA <=> Crotonoyl-CoA. Glutaryl-CoA + Electron-transferring flavoprotein <=> Crotonoyl-CoA + Reduced electron-transferring flavoprotein + CO2 (R02488, EC 1.3.8.6). Catalysed by glutaryl-CoA dehydrogenase: P700755_002321.
* L-2-Aminoadipate 6-semialdehyde <=> L-2-Aminoadipate (R13037). Catalysed by L-aminoadipate-semialdehyde dehydrogenase: P700755_001987.
* Hydroxypyruvate <=> D-Glycerate. D-Glycerate + NAD+ <=> Hydroxypyruvate + NADH + H+ (R01388, EC 1.1.1.81). Catalysed by glyoxylate/hydroxypyruvate reductase: P700755_003113.
* D-Glycerate <=> 2-Phospho-D-glycerate. D-Glycerate + ATP <=> 2-Phospho-D-glycerate + ADP (R08572, EC 2.7.1.165). Catalysed by glycerate 2-kinase: P700755_001194.
* alpha-D-Glucose 6-phosphate <=> beta-D-Glucose 6-phosphate (R02739, EC 5.3.1.9). Catalysed by glucose-6-phosphate isomerase: P700755_003517.
* Hydroxypyruvate <=> D-Glycerate. D-Glycerate + NADP+ <=> Hydroxypyruvate + NADPH + H+ (R01392, EC 1.1.1.79, 1.1.1.81). Catalysed by glyoxylate/hydroxypyruvate reductase: P700755_003113.
* Uridine <=> alpha-D-Ribose 1-phosphate. Uridine + Orthophosphate <=> Uracil + alpha-D-Ribose 1-phosphate (R01876, EC 2.4.2.3). Catalysed by uridine phosphorylase: P700755_000492.
* 2-Methoxy-6-all-trans-polyprenyl-1,4-benzoquinol <=> 5-Methoxy-2-methyl-3-(all-trans-polyprenyl)benzene-1,4-diol. S-Adenosyl-L-methionine + 2-Methoxy-6-all-trans-polyprenyl-1,4-benzoquinol <=> S-Adenosyl-L-homocysteine + 5-Methoxy-2-methyl-3-(all-trans-polyprenyl)benzene-1,4-diol (R09737, EC 2.1.1.201). Catalysed by demethylmenaquinone methyltransferase / 2-methoxy-6-polyprenyl-1,4-benzoquinol methylase: P700755_000080.
* D-Glucuronate <=> L-Gulonate. L-Gulonate + NADP+ <=> D-Glucuronate + NADPH + H+ (R01481, EC 1.1.1.2). Catalysed by alcohol dehydrogenase (NADP+): P700755_003470.
* Cob(II)yrinate a,c diamide <=> Adenosyl cobyrinate a,c diamide. 2 ATP + 2 Cob(II)yrinate a,c diamide + [Reduced NADPH---hemoprotein reductase] <=> 2 Triphosphate + 2 Adenosyl cobyrinate a,c diamide + [Oxidized NADPH---hemoprotein reductase] (R12184, EC 2.5.1.17). Catalysed by cob(I)alamin adenosyltransferase: P700755_001578.
* Coproporphyrin III <=> Fe-coproporphyrin III. Fe-coproporphyrin III + 2 H+ <=> Coproporphyrin III + Fe2+ (R11329, EC 4.99.1.9). Catalysed by protoporphyrin/coproporphyrin ferrochelatase: P700755_002099.
* GDP-mannose <=> GDP-L-galactose (R00889, EC 5.1.3.18). Catalysed by GDP-D-mannose 3', 5'-epimerase: P700755_001605.
* D-Glyceraldehyde 3-phosphate + Pyruvate <=> 1-Deoxy-D-xylulose 5-phosphate. Pyruvate + D-Glyceraldehyde 3-phosphate <=> 1-Deoxy-D-xylulose 5-phosphate + CO2 (R05636, EC 2.2.1.7). Catalysed by 1-deoxy-D-xylulose-5-phosphate synthase: P700755_002009.
* Oxaloacetate <=> L-Aspartate. L-Aspartate + 2-Oxoglutarate <=> Oxaloacetate + L-Glutamate (R00355, EC 2.6.1.1). Catalysed by aspartate aminotransferase: P700755_000395, P700755_002698.
* Coenzyme M 7-mercaptoheptanoylthreonine-phosphate heterodisulfide <=> Coenzyme B + Coenzyme M. Coenzyme M 7-mercaptoheptanoylthreonine-phosphate heterodisulfide + Dihydromethanophenazine <=> Coenzyme B + Coenzyme M + Methanophenazine (R04540, EC 1.8.98.1). Catalysed by heterodisulfide reductase subunit D: P700755_003641.
* Anthraniloyl-CoA <=> 2-Methylquinolin-4-ol. Anthraniloyl-CoA + 2 Malonyl-CoA <=> 2-Methylquinolin-4-ol + 3 CO2 + 3 CoA (R12049, EC 2.3.1.-). Catalysed by acyl carrier protein: P700755_000477, P700755_001595, P700755_002076.
* Indoleglycerol phosphate <=> Indole. Indoleglycerol phosphate <=> Indole + D-Glyceraldehyde 3-phosphate (R02340, EC 4.2.1.20). Catalysed by tryptophan synthase alpha chain: P700755_002555; tryptophan synthase beta chain: P700755_002554.
* Nitrous oxide <=> Nitrogen. Nitrogen + 2 Ferricytochrome c + H2O <=> Nitrous oxide + 2 Ferrocytochrome c + 2 H+ (R02804, EC 1.7.2.4). Catalysed by nitrous-oxide reductase: P700755_000691.
* Acetate <=> Acetyl-CoA. ATP + Acetate + CoA <=> AMP + Diphosphate + Acetyl-CoA (R00235, EC 6.2.1.1). Catalysed by acetyl-CoA synthetase: P700755_003362.
* L-Gulonate <=> L-Gulono-1,4-lactone. L-Gulono-1,4-lactone + H2O <=> L-Gulonate (R02933, EC 3.1.1.17). Catalysed by gluconolactonase: P700755_000276.
* 2-Amino-3-carboxymuconate semialdehyde <=> 2-Aminomuconate semialdehyde. 2-Amino-3-carboxymuconate semialdehyde <=> 2-Aminomuconate semialdehyde + CO2 (R04323, EC 4.1.1.45). Catalysed by aminocarboxymuconate-semialdehyde decarboxylase: P700755_002936.
* 2-Oxo-3-hydroxy-4-phosphobutanoate <=> O-Phospho-4-hydroxy-L-threonine. O-Phospho-4-hydroxy-L-threonine + 2-Oxoglutarate <=> 2-Oxo-3-hydroxy-4-phosphobutanoate + L-Glutamate (R05085, EC 2.6.1.52). Catalysed by phosphoserine aminotransferase: P700755_003848.
* 3-Amino-2-oxopropyl phosphate <=> Pyridoxine phosphate. 3-Amino-2-oxopropyl phosphate + 1-Deoxy-D-xylulose 5-phosphate <=> Pyridoxine phosphate + Orthophosphate + 2 H2O (R05838, EC 2.6.99.2). Catalysed by pyridoxine 5-phosphate synthase: P700755_001683.
* Pyridoxine phosphate <=> Pyridoxal phosphate. Pyridoxine phosphate + Oxygen <=> Hydrogen peroxide + Pyridoxal phosphate (R00278, EC 1.4.3.5). Catalysed by pyridoxamine 5'-phosphate oxidase: P700755_000356, P700755_003092.
* D-Glyceraldehyde 3-phosphate <=> 3-Phospho-D-glycerate. D-Glyceraldehyde 3-phosphate + NADP+ + H2O <=> 3-Phospho-D-glycerate + NADPH + H+ (R01058, EC 1.2.1.9). Catalysed by glyceraldehyde-3-phosphate dehydrogenase (NADP+): P700755_000515.
* IMP <=> Inosine. IMP + H2O <=> Inosine + Orthophosphate (R01126, EC 3.1.3.5). Catalysed by 5'-nucleotidase: P700755_000575, P700755_000943; 5'/3'-nucleotidase: P700755_001286.
* AMP <=> Adenosine. AMP + H2O <=> Adenosine + Orthophosphate (R00183, EC 3.1.3.5). Catalysed by 5'-nucleotidase: P700755_000575, P700755_000943; 5'/3'-nucleotidase: P700755_001286.
* Inosine <=> Hypoxanthine. Inosine + Orthophosphate <=> Hypoxanthine + alpha-D-Ribose 1-phosphate (R01863, EC 2.4.2.1). Catalysed by purine-nucleoside phosphorylase: P700755_002149; purine-nucleoside phosphorylase: P700755_003690.
* Thiamin monophosphate <=> Thiamine. Thiamin monophosphate + H2O <=> Thiamine + Orthophosphate (R02135, EC 3.1.3.100). Catalysed by ribosome biogenesis GTPase / thiamine phosphate phosphatase: P700755_000430.
* 2-trans,6-trans-Farnesal <=> Farnesoic acid. 2-trans,6-trans-Farnesal + NAD+ + H2O <=> Farnesoic acid + NADH + H+ (R08146, EC 1.2.1.3). Catalysed by aldehyde dehydrogenase (NAD+): P700755_003575.
* L-Threonine <=> 2-Oxobutanoate. L-Threonine <=> 2-Oxobutanoate + Ammonia (R00996, EC 4.3.1.19). Catalysed by threonine dehydratase: P700755_000063.
* 7,8-Dihydroneopterin 3'-triphosphate <=> 6-Pyruvoyltetrahydropterin. 7,8-Dihydroneopterin 3'-triphosphate <=> 6-Pyruvoyltetrahydropterin + Triphosphate (R04286, EC 4.2.3.12). Catalysed by 6-pyruvoyltetrahydropterin/6-carboxytetrahydropterin synthase: P700755_000659, P700755_001321.
* L-Serine <=> O-Acetyl-L-serine. L-Serine + Acetyl-CoA <=> O-Acetyl-L-serine + CoA (R00586, EC 2.3.1.30). Catalysed by serine O-acetyltransferase: P700755_002084, P700755_003925.
* Ammonia <=> L-Glutamine. ATP + L-Glutamate + Ammonia <=> ADP + Orthophosphate + L-Glutamine (R00253, EC 6.3.1.2). Catalysed by glutamine synthetase: P700755_002895.
* (2R)-3-Sulfolactate <=> 3-Sulfopyruvate. (2R)-3-Sulfolactate + NAD+ <=> 3-Sulfopyruvate + NADH + H+ (R07136, EC 1.1.1.37). Catalysed by malate dehydrogenase: P700755_002629.
* N-Acetylornithine <=> L-Ornithine. N-Acetylornithine + H2O <=> Acetate + L-Ornithine (R00669, EC 3.5.1.16). Catalysed by acetylornithine deacetylase: P700755_000055.
* Acetoacetate <=> (R)-3-Hydroxybutanoate. (R)-3-Hydroxybutanoate + NAD+ <=> Acetoacetate + NADH + H+ (R01361, EC 1.1.1.30). Catalysed by 3-hydroxybutyrate dehydrogenase: P700755_000761.
* 4'-Dephosphorylated 1-PEtN-KDO-lipid A <=> H. pylori KDO-lipid A. 4'-Dephosphorylated 1-PEtN-KDO-lipid A + H2O <=> H. pylori KDO-lipid A + (R)-3-(Tetradecanoyloxy)hexadecanoic acid (R12204, EC 3.1.1.-). Catalysed by lipid A 3-O-deacylase: P700755_003814.
* L-Serine <=> Pyruvate. L-Serine <=> Pyruvate + Ammonia (R00220, EC 4.3.1.17, 4.3.1.19). Catalysed by L-serine dehydratase: P700755_000363, P700755_002873; threonine dehydratase: P700755_000063.
* 3-Aminopropanal <=> beta-Alanine. 3-Aminopropanal + NAD+ + H2O <=> beta-Alanine + NADH + H+ (R00904, EC 1.2.1.3). Catalysed by aldehyde dehydrogenase (NAD+): P700755_003575.
* 8-Amino-7-(carboxyamino)nonanoate <=> Dethiobiotin. 8-Amino-7-(carboxyamino)nonanoate + ATP <=> Dethiobiotin + ADP + Orthophosphate (R12934, EC 6.3.3.3). Catalysed by dethiobiotin synthetase: P700755_001086.
* L-Histidine <=> Hercynine. L-Histidine + 3 S-Adenosyl-L-methionine + H+ <=> Hercynine + 3 S-Adenosyl-L-homocysteine (R01169, EC 2.1.1.44). Catalysed by L-histidine Nalpha-methyltransferase: P700755_003062.
* UDP-2-acetamido-2-deoxy-alpha-D-ribo-hex-3-uluronate <=> UDP-2-acetamido-3-amino-2,3-dideoxy-alpha-D-glucuronate. UDP-2-acetamido-2-deoxy-alpha-D-ribo-hex-3-uluronate + L-Glutamate <=> UDP-2-acetamido-3-amino-2,3-dideoxy-alpha-D-glucuronate + 2-Oxoglutarate (R10141, EC 2.6.1.98). Catalysed by UDP-2-acetamido-2-deoxy-ribo-hexuluronate aminotransferase: P700755_003598.
* N4-Acetylaminobutanal <=> 4-Acetamidobutanoate. N4-Acetylaminobutanal + NAD+ + H2O <=> 4-Acetamidobutanoate + NADH + H+ (R05050, EC 1.2.1.3). Catalysed by aldehyde dehydrogenase (NAD+): P700755_003575.
* (S)-Malate <=> Pyruvate + CO2. (S)-Malate + NADP+ <=> Pyruvate + CO2 + NADPH + H+ (R00216, EC 1.1.1.40). Catalysed by malate dehydrogenase (oxaloacetate-decarboxylating)(NADP+): P700755_002173.
* UDP-alpha-D-galactose <=> UDP-glucose. UDP-glucose <=> UDP-alpha-D-galactose (R00291, EC 5.1.3.2). Catalysed by UDP-glucose 4-epimerase: P700755_001633, P700755_002502, P700755_003430.
* 2-Oxo-2,3-dihydrofuran-5-acetate <=> 3-Oxoadipate. 2-Oxo-2,3-dihydrofuran-5-acetate + H2O <=> 3-Oxoadipate (R02991, EC 3.1.1.24). Catalysed by 3-oxoadipate enol-lactonase: P700755_000762.
* 1-Acyl-sn-glycerol 3-phosphate <=> Phosphatidate. Phosphatidate + CoA <=> 1-Acyl-sn-glycerol 3-phosphate + Acyl-CoA (R02241, EC 2.3.1.51). Catalysed by 1-acyl-sn-glycerol-3-phosphate acyltransferase: P700755_001571, P700755_001976.
* Canthaxanthin <=> Phoenicoxanthin. Canthaxanthin + 2 Reduced ferredoxin + H+ + Oxygen <=> Phoenicoxanthin + 2 Oxidized ferredoxin + H2O (R07568, EC 1.14.15.24). Catalysed by beta-carotene 3-hydroxylase: P700755_000614.
* Phoenicoxanthin <=> Astaxanthin. Phoenicoxanthin + 2 Reduced ferredoxin + H+ + Oxygen <=> Astaxanthin + 2 Oxidized ferredoxin + H2O (R07572, EC 1.14.15.24). Catalysed by beta-carotene 3-hydroxylase: P700755_000614.
* 1,6-Anhydro-N-acetyl-beta-muramate <=> N-Acetylmuramic acid 6-phosphate. ATP + 1,6-Anhydro-N-acetyl-beta-muramate + H2O <=> ADP + N-Acetylmuramic acid 6-phosphate (R12755, EC 2.7.1.170). Catalysed by anhydro-N-acetylmuramic acid kinase: P700755_001265.
* Prephenate <=> 3-(4-Hydroxyphenyl)pyruvate. Prephenate + NAD+ <=> 3-(4-Hydroxyphenyl)pyruvate + CO2 + NADH + H+ (R01728, EC 1.3.1.12). Catalysed by prephenate dehydrogenase: P700755_001671.
* Succinate semialdehyde <=> Succinate. Succinate semialdehyde + NAD+ + H2O <=> Succinate + NADH + H+ (R00713, EC 1.2.1.16). Catalysed by succinate-semialdehyde dehydrogenase / glutarate-semialdehyde dehydrogenase: P700755_003411, P700755_003475.
* Succinate semialdehyde <=> Succinate. Succinate semialdehyde + NADP+ + H2O <=> Succinate + NADPH + H+ (R00714, EC 1.2.1.16, 1.2.1.79). Catalysed by succinate-semialdehyde dehydrogenase / glutarate-semialdehyde dehydrogenase: P700755_003411, P700755_003475.
* alpha-D-Glucose 6-phosphate <=> D-Glucose 1-phosphate. D-Glucose 1-phosphate <=> alpha-D-Glucose 6-phosphate (R00959, EC 5.4.2.2). Catalysed by phosphoglucomutase: P700755_003246.
* L-Arogenate <=> L-Phenylalanine. L-Arogenate <=> L-Phenylalanine + H2O + CO2 (R00691, EC 4.2.1.51). Catalysed by prephenate dehydratase: P700755_001673.
* L-Glutamate 5-semialdehyde <=> L-Glutamate. L-Glutamate 5-semialdehyde + NADP+ + H2O <=> L-Glutamate + NADPH + H+ (R13148, EC 1.2.1.88). Catalysed by 1-pyrroline-5-carboxylate dehydrogenase: P700755_002701.
* D-Glucose 1-phosphate <=> D-Glucose 6-phosphate (R08639, EC 5.4.2.2). Catalysed by phosphoglucomutase: P700755_003246.
* GDP-4-dehydro-6-deoxy-D-mannose <=> GDP-L-fucose. GDP-L-fucose + NADP+ <=> GDP-4-dehydro-6-deoxy-D-mannose + NADPH + H+ (R05692, EC 1.1.1.271). Catalysed by GDP-L-fucose synthase: P700755_001646.
* Hexadecanoic acid <=> Palmitoyl-CoA. ATP + Hexadecanoic acid + CoA <=> AMP + Palmitoyl-CoA + Diphosphate (R01280, EC 6.2.1.3). Catalysed by long-chain-fatty-acid---CoA ligase: P700755_003379, P700755_003969.
* Ubiquinone + NADH + H+ => Ubiquinol + NAD+. Ubiquinone + NADH + H+ + 4 H+ <=> Ubiquinol + NAD+ + 4 H+ (R11945, EC 7.1.1.2). Catalysed by NADH-quinone oxidoreductase subunit L: P700755_000909.
* D-Ribose 5-phosphate <=> 5-Phospho-alpha-D-ribose 1-diphosphate. ATP + D-Ribose 5-phosphate <=> AMP + 5-Phospho-alpha-D-ribose 1-diphosphate (R01049, EC 2.7.6.1). Catalysed by ribose-phosphate pyrophosphokinase: P700755_001519.
* 2-Oxoadipate <=> Glutaryl-CoA. 2-Oxoadipate + CoA + NAD+ <=> Glutaryl-CoA + CO2 + NADH + H+ (R01933, EC 1.2.1.-). Catalysed by dihydrolipoyl dehydrogenase: P700755_003260, P700755_003352; 2-oxoglutarate dehydrogenase E2 component (dihydrolipoamide succinyltransferase): P700755_000789, P700755_002442, P700755_003187.
* Malonyl-[acyl-carrier protein] + Hexadecanoyl-[acp] <=> 3-Oxostearoyl-[acp]. Hexadecanoyl-[acp] + Malonyl-[acyl-carrier protein] <=> 3-Oxostearoyl-[acp] + Acyl-carrier protein + CO2 (R07762, EC 2.3.1.179, 2.3.1.41). Catalysed by 3-oxoacyl-[acyl-carrier-protein] synthase I: P700755_000479; 3-oxoacyl-[acyl-carrier-protein] synthase II: P700755_002075.
* 3-Oxostearoyl-[acp] <=> (3R)-3-Hydroxyoctadecanoyl-[acyl-carrier protein]. 3-Oxostearoyl-[acp] + NADPH + H+ <=> (3R)-3-Hydroxyoctadecanoyl-[acyl-carrier protein] + NADP+ (R07763, EC 1.1.1.100). Catalysed by 3-oxoacyl-[acyl-carrier protein] reductase: P700755_003869.
* (3R)-3-Hydroxyoctadecanoyl-[acyl-carrier protein] <=> (2E)-Octadecenoyl-[acp]. (3R)-3-Hydroxyoctadecanoyl-[acyl-carrier protein] <=> (2E)-Octadecenoyl-[acp] + H2O (R07764, EC 2.3.1.-, 4.2.1.-). Catalysed by 3-hydroxyacyl-[acyl-carrier-protein] dehydratase: P700755_000480.
* (2E)-Octadecenoyl-[acp] <=> Octadecanoyl-[acyl-carrier protein]. (2E)-Octadecenoyl-[acp] + NADH + H+ <=> Octadecanoyl-[acyl-carrier protein] + NAD+ (R07765, EC 1.3.1.9). Catalysed by enoyl-[acyl-carrier protein] reductase I: P700755_000564, P700755_003928; enoyl-[acyl-carrier protein] reductase II: P700755_003095.
* Octanoic acid <=> [Lipoyl-carrier protein E2]-N6-octanoyl-L-lysine. ATP + Octanoic acid + Lipoyl-carrier protein E2 <=> [Lipoyl-carrier protein E2]-N6-octanoyl-L-lysine + AMP + Diphosphate (R12429, EC 6.3.1.20). Catalysed by lipoate---protein ligase: P700755_002946.
* Links beta-Carotene and Zeaxanthin. beta-Carotene + 4 Reduced ferredoxin + 2 H+ + 2 Oxygen <=> Zeaxanthin + 4 Oxidized ferredoxin + 2 H2O (R09747, EC 1.14.15.24). Catalysed by beta-carotene 3-hydroxylase: P700755_000614.
* CoA <=> Acyl-carrier protein. CoA + Apo-[acyl-carrier protein] <=> Adenosine 3',5'-bisphosphate + Acyl-carrier protein (R01625, EC 2.7.8.-). Catalysed by 4'-phosphopantetheinyl transferase: P700755_001038, P700755_001456.
* Acyl-carrier protein <=> Pantetheine 4'-phosphate. Acyl-carrier protein + H2O <=> Pantetheine 4'-phosphate + Apo-[acyl-carrier protein] (R01623, EC 3.1.4.14). Catalysed by acyl carrier protein phosphodiesterase: P700755_000181.
* Acetoacetyl-CoA <=> Acetoacetate. Succinyl-CoA + Acetoacetate <=> Succinate + Acetoacetyl-CoA (R00410, EC 2.8.3.5). Catalysed by 3-oxoacid CoA-transferase subunit A: P700755_001537; 3-oxoacid CoA-transferase subunit B: P700755_001538.
